# Fatty acid metabolism - Alistipes communis
KEGG pathway acou01212
Organism: Alistipes communis (Prokaryotes > Bacteria > Bacteroidota > Alistipes)
Genes are placed on KEGG's reference pathway by orthology. The organism may not use every step.
Class: Pathway map

[Fatty acid biosynthesis, elongation (module M00083, complete in this genome)]
Step 1: Acetyl-[acyl-carrier protein] + Malonyl-[acyl-carrier protein] => Acetoacetyl-[acp]. Acetyl-[acyl-carrier protein] + Malonyl-[acyl-carrier protein] <=> Acetoacetyl-[acp] + CO2 + Acyl-carrier protein (R04355, EC 2.3.1.179). Catalysed by 3-oxoacyl-[acyl-carrier-protein] synthase II: fabF (A5CBH24_02770).
Step 2: Acetoacetyl-[acp] => (3R)-3-Hydroxybutanoyl-[acyl-carrier protein]. (3R)-3-Hydroxybutanoyl-[acyl-carrier protein] + NADP+ <=> Acetoacetyl-[acp] + NADPH + H+ (R04533, EC 1.1.1.100). Catalysed by 3-oxoacyl-[acyl-carrier protein] reductase: A5CBH24_23450.
Step 3: (3R)-3-Hydroxybutanoyl-[acyl-carrier protein] => But-2-enoyl-[acyl-carrier protein]. (3R)-3-Hydroxybutanoyl-[acyl-carrier protein] <=> But-2-enoyl-[acyl-carrier protein] + H2O (R04428, EC 4.2.1.59). Catalysed by UDP-3-O-[3-hydroxymyristoyl] N-acetylglucosamine deacetylase / 3-hydroxyacyl-[acyl-carrier-protein] dehydratase: A5CBH24_17610.
Step 4: But-2-enoyl-[acyl-carrier protein] => Butyryl-[acp]. Butyryl-[acp] + NAD+ <=> But-2-enoyl-[acyl-carrier protein] + NADH + H+ (R04429, EC 1.3.1.9). Catalysed by enoyl-[acyl-carrier protein] reductase I: A5CBH24_11320. Alternatively: Butyryl-[acp] + NADP+ <=> But-2-enoyl-[acyl-carrier protein] + NADPH + H+ (R04430, EC 1.3.1.10). Catalysed by enoyl-[acyl-carrier protein] reductase I: A5CBH24_11320.
Step 5: Butyryl-[acp] + Malonyl-[acyl-carrier protein] => 3-Oxohexanoyl-[acp]. Butyryl-[acp] + Malonyl-[acyl-carrier protein] <=> 3-Oxohexanoyl-[acp] + CO2 + Acyl-carrier protein (R04952, EC 2.3.1.179). Catalysed by 3-oxoacyl-[acyl-carrier-protein] synthase II: fabF.
Step 6: 3-Oxohexanoyl-[acp] => (3R)-3-Hydroxyhexanoyl-[acyl-carrier protein]. (3R)-3-Hydroxyhexanoyl-[acyl-carrier protein] + NADP+ <=> 3-Oxohexanoyl-[acp] + NADPH + H+ (R04953, EC 1.1.1.100). Catalysed by 3-oxoacyl-[acyl-carrier protein] reductase: A5CBH24_23450.
Step 7: (3R)-3-Hydroxyhexanoyl-[acyl-carrier protein] => trans-Hex-2-enoyl-[acp]. (3R)-3-Hydroxyhexanoyl-[acyl-carrier protein] <=> trans-Hex-2-enoyl-[acp] + H2O (R04954, EC 4.2.1.59). Catalysed by UDP-3-O-[3-hydroxymyristoyl] N-acetylglucosamine deacetylase / 3-hydroxyacyl-[acyl-carrier-protein] dehydratase: A5CBH24_17610.
Step 8: trans-Hex-2-enoyl-[acp] => Hexanoyl-[acp]. Hexanoyl-[acp] + NAD+ <=> trans-Hex-2-enoyl-[acp] + NADH + H+ (R04955, EC 1.3.1.9). Catalysed by enoyl-[acyl-carrier protein] reductase I: A5CBH24_11320. Alternatively: Hexanoyl-[acp] + NADP+ <=> trans-Hex-2-enoyl-[acp] + NADPH + H+ (R04956, EC 1.3.1.10). Catalysed by enoyl-[acyl-carrier protein] reductase I: A5CBH24_11320.
Step 9: Hexanoyl-[acp] + Malonyl-[acyl-carrier protein] => 3-Oxooctanoyl-[acp]. Hexanoyl-[acp] + Malonyl-[acyl-carrier protein] <=> 3-Oxooctanoyl-[acp] + CO2 + Acyl-carrier protein (R04957, EC 2.3.1.179). Catalysed by 3-oxoacyl-[acyl-carrier-protein] synthase II: fabF.
Step 10: 3-Oxooctanoyl-[acp] => (3R)-3-Hydroxyoctanoyl-[acyl-carrier protein]. (3R)-3-Hydroxyoctanoyl-[acyl-carrier protein] + NADP+ <=> 3-Oxooctanoyl-[acp] + NADPH + H+ (R04536, EC 1.1.1.100). Catalysed by 3-oxoacyl-[acyl-carrier protein] reductase: A5CBH24_23450.
Step 11: (3R)-3-Hydroxyoctanoyl-[acyl-carrier protein] => trans-Oct-2-enoyl-[acp]. (3R)-3-Hydroxyoctanoyl-[acyl-carrier protein] <=> trans-Oct-2-enoyl-[acp] + H2O (R04537, EC 4.2.1.59). Catalysed by UDP-3-O-[3-hydroxymyristoyl] N-acetylglucosamine deacetylase / 3-hydroxyacyl-[acyl-carrier-protein] dehydratase: A5CBH24_17610.
Step 12: trans-Oct-2-enoyl-[acp] => Octanoyl-[acp]. Octanoyl-[acp] + NAD+ <=> trans-Oct-2-enoyl-[acp] + NADH + H+ (R04958, EC 1.3.1.9). Catalysed by enoyl-[acyl-carrier protein] reductase I: A5CBH24_11320. Alternatively: Octanoyl-[acp] + NADP+ <=> trans-Oct-2-enoyl-[acp] + NADPH + H+ (R04959, EC 1.3.1.10). Catalysed by enoyl-[acyl-carrier protein] reductase I: A5CBH24_11320.
Step 13: Octanoyl-[acp] + Malonyl-[acyl-carrier protein] => 3-Oxodecanoyl-[acp]. Octanoyl-[acp] + Malonyl-[acyl-carrier protein] <=> 3-Oxodecanoyl-[acp] + CO2 + Acyl-carrier protein (R04960, EC 2.3.1.179). Catalysed by 3-oxoacyl-[acyl-carrier-protein] synthase II: fabF.
Step 14: 3-Oxodecanoyl-[acp] => (3R)-3-Hydroxydecanoyl-[acyl-carrier protein]. (3R)-3-Hydroxydecanoyl-[acyl-carrier protein] + NADP+ <=> 3-Oxodecanoyl-[acp] + NADPH (R04534, EC 1.1.1.100). Catalysed by 3-oxoacyl-[acyl-carrier protein] reductase: A5CBH24_23450.
Step 15: (3R)-3-Hydroxydecanoyl-[acyl-carrier protein] => trans-Dec-2-enoyl-[acp]. (3R)-3-Hydroxydecanoyl-[acyl-carrier protein] <=> trans-Dec-2-enoyl-[acp] + H2O (R04535, EC 4.2.1.59). Catalysed by UDP-3-O-[3-hydroxymyristoyl] N-acetylglucosamine deacetylase / 3-hydroxyacyl-[acyl-carrier-protein] dehydratase: A5CBH24_17610.
Step 16: trans-Dec-2-enoyl-[acp] => Decanoyl-[acp]. Decanoyl-[acp] + NAD+ <=> trans-Dec-2-enoyl-[acp] + NADH + H+ (R04961, EC 1.3.1.9). Catalysed by enoyl-[acyl-carrier protein] reductase I: A5CBH24_11320. Alternatively: Decanoyl-[acp] + NADP+ <=> trans-Dec-2-enoyl-[acp] + NADPH + H+ (R04962, EC 1.3.1.10). Catalysed by enoyl-[acyl-carrier protein] reductase I: A5CBH24_11320.
Step 17: Decanoyl-[acp] + Malonyl-[acyl-carrier protein] => 3-Oxododecanoyl-[acp]. Decanoyl-[acp] + Malonyl-[acyl-carrier protein] <=> 3-Oxododecanoyl-[acp] + CO2 + Acyl-carrier protein (R04963, EC 2.3.1.179). Catalysed by 3-oxoacyl-[acyl-carrier-protein] synthase II: fabF.
Step 18: 3-Oxododecanoyl-[acp] => (3R)-3-Hydroxydodecanoyl-[acyl-carrier protein]. (3R)-3-Hydroxydodecanoyl-[acyl-carrier protein] + NADP+ <=> 3-Oxododecanoyl-[acp] + NADPH + H+ (R04964, EC 1.1.1.100). Catalysed by 3-oxoacyl-[acyl-carrier protein] reductase: A5CBH24_23450.
Step 19: (3R)-3-Hydroxydodecanoyl-[acyl-carrier protein] => trans-Dodec-2-enoyl-[acp]. (3R)-3-Hydroxydodecanoyl-[acyl-carrier protein] <=> trans-Dodec-2-enoyl-[acp] + H2O (R04965, EC 4.2.1.59). Catalysed by UDP-3-O-[3-hydroxymyristoyl] N-acetylglucosamine deacetylase / 3-hydroxyacyl-[acyl-carrier-protein] dehydratase: A5CBH24_17610.
Step 20: trans-Dodec-2-enoyl-[acp] => Dodecanoyl-[acyl-carrier protein]. Dodecanoyl-[acyl-carrier protein] + NAD+ <=> trans-Dodec-2-enoyl-[acp] + NADH + H+ (R04724, EC 1.3.1.9). Catalysed by enoyl-[acyl-carrier protein] reductase I: A5CBH24_11320. Alternatively: Dodecanoyl-[acyl-carrier protein] + NADP+ <=> trans-Dodec-2-enoyl-[acp] + NADPH + H+ (R04725, EC 1.3.1.10). Catalysed by enoyl-[acyl-carrier protein] reductase I: A5CBH24_11320.
Step 21: Dodecanoyl-[acyl-carrier protein] + Malonyl-[acyl-carrier protein] => 3-Oxotetradecanoyl-[acp]. Dodecanoyl-[acyl-carrier protein] + Malonyl-[acyl-carrier protein] <=> 3-Oxotetradecanoyl-[acp] + CO2 + Acyl-carrier protein (R04726, EC 2.3.1.179). Catalysed by 3-oxoacyl-[acyl-carrier-protein] synthase II: fabF.
Step 22: 3-Oxotetradecanoyl-[acp] => (3R)-3-Hydroxytetradecanoyl-[acyl-carrier protein]. (3R)-3-Hydroxytetradecanoyl-[acyl-carrier protein] + NADP+ <=> 3-Oxotetradecanoyl-[acp] + NADPH + H+ (R04566, EC 1.1.1.100). Catalysed by 3-oxoacyl-[acyl-carrier protein] reductase: A5CBH24_23450.
Step 23: (3R)-3-Hydroxytetradecanoyl-[acyl-carrier protein] => trans-Tetradec-2-enoyl-[acp]. (3R)-3-Hydroxytetradecanoyl-[acyl-carrier protein] <=> trans-Tetradec-2-enoyl-[acp] + H2O (R04568, EC 4.2.1.59). Catalysed by UDP-3-O-[3-hydroxymyristoyl] N-acetylglucosamine deacetylase / 3-hydroxyacyl-[acyl-carrier-protein] dehydratase: A5CBH24_17610.
Step 24: trans-Tetradec-2-enoyl-[acp] => Tetradecanoyl-[acp]. Tetradecanoyl-[acp] + NAD+ <=> trans-Tetradec-2-enoyl-[acp] + NADH + H+ (R04966, EC 1.3.1.9). Catalysed by enoyl-[acyl-carrier protein] reductase I: A5CBH24_11320. Alternatively: Tetradecanoyl-[acp] + NADP+ <=> trans-Tetradec-2-enoyl-[acp] + NADPH + H+ (R04967, EC 1.3.1.10). Catalysed by enoyl-[acyl-carrier protein] reductase I: A5CBH24_11320.
Step 25: Tetradecanoyl-[acp] + Malonyl-[acyl-carrier protein] => 3-Oxohexadecanoyl-[acp]. Tetradecanoyl-[acp] + Malonyl-[acyl-carrier protein] <=> 3-Oxohexadecanoyl-[acp] + CO2 + Acyl-carrier protein (R04968, EC 2.3.1.179). Catalysed by 3-oxoacyl-[acyl-carrier-protein] synthase II: fabF.
Step 26: 3-Oxohexadecanoyl-[acp] => (3R)-3-Hydroxypalmitoyl-[acyl-carrier protein]. (3R)-3-Hydroxypalmitoyl-[acyl-carrier protein] + NADP+ <=> 3-Oxohexadecanoyl-[acp] + NADPH + H+ (R04543, EC 1.1.1.100). Catalysed by 3-oxoacyl-[acyl-carrier protein] reductase: A5CBH24_23450.
Step 27: (3R)-3-Hydroxypalmitoyl-[acyl-carrier protein] => trans-Hexadec-2-enoyl-[acp]. (3R)-3-Hydroxypalmitoyl-[acyl-carrier protein] <=> trans-Hexadec-2-enoyl-[acp] + H2O (R04544, EC 4.2.1.59). Catalysed by UDP-3-O-[3-hydroxymyristoyl] N-acetylglucosamine deacetylase / 3-hydroxyacyl-[acyl-carrier-protein] dehydratase: A5CBH24_17610.
Step 28: trans-Hexadec-2-enoyl-[acp] => Hexadecanoyl-[acp]. Hexadecanoyl-[acp] + NAD+ <=> trans-Hexadec-2-enoyl-[acp] + NADH + H+ (R04969, EC 1.3.1.9). Catalysed by enoyl-[acyl-carrier protein] reductase I: A5CBH24_11320. Alternatively: Hexadecanoyl-[acp] + NADP+ <=> trans-Hexadec-2-enoyl-[acp] + NADPH + H+ (R04970, EC 1.3.1.10). Catalysed by enoyl-[acyl-carrier protein] reductase I: A5CBH24_11320.

[Fatty acid biosynthesis, initiation (module M00082, partly present)]
Step 1: Acetyl-CoA => Malonyl-CoA. Reaction R00742. No gene is listed for this step.
Step 2: Malonyl-CoA => Malonyl-[acyl-carrier protein]. Malonyl-CoA + Acyl-carrier protein <=> CoA + Malonyl-[acyl-carrier protein] (R01626, EC 2.3.1.39). Catalysed by [acyl-carrier-protein] S-malonyltransferase: fabD (A5CBH24_19640).
Step 3: From the substrate of step 1: Acetyl-CoA => Acetyl-[acyl-carrier protein]. Reaction R01624. No gene is listed for this step.
Step 4: Acetyl-[acyl-carrier protein] + Malonyl-[acyl-carrier protein] => Acetoacetyl-[acp]. Reaction R04355 (fabF), as in step 1 of module M00083.
  Alternative to steps 3-4: Acetyl-CoA + Malonyl-[acyl-carrier protein] => Acetoacetyl-[acp]. Acetyl-CoA + Malonyl-[acyl-carrier protein] <=> Acetoacetyl-[acp] + CoA + CO2 (R10707, EC 2.3.1.180). Catalysed by 3-oxoacyl-[acyl-carrier-protein] synthase III: fabH (A5CBH24_04850).

[Further reactions]
  Hexadecanoic acid => Palmitoyl-CoA. ATP + Hexadecanoic acid + CoA <=> AMP + Palmitoyl-CoA + Diphosphate (R01280, EC 6.2.1.3). Catalysed by long-chain-fatty-acid---CoA ligase: A5CBH24_17220, A5CBH24_19730, A5CBH24_24080.
  Hexadecanoyl-[acp] => 3-Oxostearoyl-[acp]. Hexadecanoyl-[acp] + Malonyl-[acyl-carrier protein] <=> 3-Oxostearoyl-[acp] + Acyl-carrier protein + CO2 (R07762, EC 2.3.1.179). Catalysed by 3-oxoacyl-[acyl-carrier-protein] synthase II: fabF.
  3-Oxostearoyl-[acp] => (3R)-3-Hydroxyoctadecanoyl-[acyl-carrier protein]. 3-Oxostearoyl-[acp] + NADPH + H+ <=> (3R)-3-Hydroxyoctadecanoyl-[acyl-carrier protein] + NADP+ (R07763, EC 1.1.1.100). Catalysed by 3-oxoacyl-[acyl-carrier protein] reductase: A5CBH24_23450.
  (2E)-Octadecenoyl-[acp] => Octadecanoyl-[acyl-carrier protein]. (2E)-Octadecenoyl-[acp] + NADH + H+ <=> Octadecanoyl-[acyl-carrier protein] + NAD+ (R07765, EC 1.3.1.9). Catalysed by enoyl-[acyl-carrier protein] reductase I: A5CBH24_11320.

[Modules complete in this genome]
  beta-Oxidation, acyl-CoA synthesis (M00086)
  Fatty acid biosynthesis, elongation (M00083)
